One subsystem of Lactobacillus cacaonum DSM 21116 (Tjmoutinho/Lactobacillus), a genome-scale metabolic model of Liquorilactobacillus cacaonum DSM 21116: 3 reactions and 4 genes.
The model file names no subsystems; reactions are grouped by the subsystem or pathway that their identifiers have in BiGG, VMH, KEGG or MetaCyc, so a group may be only a fragment of its pathway.

1. 2-phenylacetamide amidohydrolase, EC 3.5.1.4
   H2O + H+ + 2-Phenylacetamide <=> NH3 + PACT  (cytosol)
   Genes: 1423729_._3_._peg_._1469

2. acetaldehyde:NAD+ oxidoreductase (CoA-acetylating), EC 1.2.1.10
   NAD + CoA + Acetaldehyde <=> NADH + Acetyl-CoA + H+  (cytosol)
   Genes: 1423729_._3_._peg_._219

3. L-Phenylalanine:2-oxoglutarate aminotransferase, EC 2.6.1.1, 2.6.1.5, 2.6.1.57
   2-Oxoglutarate + L-Phenylalanine <=> L-Glutamate + Phenylpyruvate  (cytosol)
   Genes: 1423729_._3_._peg_._561 or 1423729_._3_._peg_._525

Genes: 1423729_._3_._peg_._1469, 1423729_._3_._peg_._219, 1423729_._3_._peg_._561, 1423729_._3_._peg_._525

Subsystem: Phenylalanine metabolism